Lactobacillus salivarius strain CCuG2753OB (Tjmoutinho/Lactobacillus): Anthocyanin biosynthesis
Organism: Ligilactobacillus salivarius
6 reactions and 1 gene.
The model file names no subsystems; reactions are grouped by the subsystem or pathway that their identifiers have in BiGG, VMH, KEGG or MetaCyc, so a group may be only a fragment of its pathway.

1. hydroxycinnamoyl-CoA:anthocyanidin 3,5-diglucoside 5-O-glucoside-6'''-O-hydroxycinnamoyltransferase, EC 2.3.1.153
   4-Coumaroyl-CoA + Pelargonin <-> CoA + Pelargonidin 3-O-beta-D-glucoside 5-O-(6-coumaroyl-beta-D-glucoside)  (cytosol)
   Genes: 1624__SBML_DOTBSBML_DOT__peg_._920

2. hydroxycinnamoyl-CoA:anthocyanidin 3,5-diglucoside 5-O-glucoside-6'''-O-hydroxycinnamoyltransferase, EC 2.3.1.153
   Caffeoyl-CoA + Cyanin <-> CoA + Cyanidin 3-glucoside 5-caffeoylglucoside  (cytosol)
   Genes: 1624__SBML_DOTBSBML_DOT__peg_._920

3. hydroxycinnamoyl-CoA:anthocyanidin 3,5-diglucoside 5-O-glucoside-6'''-O-hydroxycinnamoyltransferase, EC 2.3.1.153
   Caffeoyl-CoA + Delphin <-> CoA + Delphinidin 3-glucoside 5-caffoyl-glucoside  (cytosol)
   Genes: 1624__SBML_DOTBSBML_DOT__peg_._920

4. hydroxycinnamoyl-CoA:anthocyanidin 3,5-diglucoside 5-O-glucoside-6'''-O-hydroxycinnamoyltransferase, EC 2.3.1.153
   4-Coumaroyl-CoA + Delphin <-> CoA + Delphinidin 3-O-beta-D-glucoside 5-O-(6-coumaroyl-beta-D-glucoside)  (cytosol)
   Genes: 1624__SBML_DOTBSBML_DOT__peg_._920

5. hydroxycinnamoyl-CoA:anthocyanidin 3,5-diglucoside 5-O-glucoside-6'''-O-hydroxycinnamoyltransferase, EC 2.3.1.153
   Caffeoyl-CoA + Pelargonin <-> CoA + Pelargonidin 3-glucoside 5-caffeoylglucoside  (cytosol)
   Genes: 1624__SBML_DOTBSBML_DOT__peg_._920

6. hydroxycinnamoyl-CoA:anthocyanidin 3,5-diglucoside 5-O-glucoside-6'''-O-hydroxycinnamoyltransferase, EC 2.3.1.153
   4-Coumaroyl-CoA + Cyanin <-> CoA + Cyanidin 3-O-beta-D-glucoside 5-O-(6-coumaroyl-beta-D-glucoside)  (cytosol)
   Genes: 1624__SBML_DOTBSBML_DOT__peg_._920